Degradation of aromatic compounds - Chitinophaga pendula
KEGG pathway chf01220
Organism: Chitinophaga pendula (Prokaryotes > Bacteria > Bacteroidota > Chitinophaga)
Derived from the reference map by orthology, which does not show that the pathway is active here.
Only part of this genome's gene assignments is listed here.
Class: Pathway map

Reactions:
  Catechol => 2-Hydroxymuconate semialdehyde. Catechol + Oxygen <=> 2-Hydroxymuconate semialdehyde (R00816, EC 1.13.11.2). Catalysed by catechol 2,3-dioxygenase: KTO58_14395.
  4-Methylcatechol => 2-Hydroxy-5-methyl-cis,cis-muconic semialdehyde. 4-Methylcatechol + Oxygen <=> 2-Hydroxy-5-methyl-cis,cis-muconic semialdehyde (R05295, EC 1.13.11.2). Catalysed by catechol 2,3-dioxygenase: KTO58_14395.
  5-Carboxymethyl-2-hydroxymuconate <=> 5-Carboxy-2-oxohept-3-enedioate (R04379, EC 5.3.3.10). Catalysed by 5-carboxymethyl-2-hydroxymuconate isomerase: KTO58_05730.
  2,3-Dihydroxytoluene => 2-Hydroxy-6-keto-2,4-heptadienoate. 2,3-Dihydroxytoluene + Oxygen <=> 2-Hydroxy-6-keto-2,4-heptadienoate (R04089, EC 1.13.11.2). Catalysed by catechol 2,3-dioxygenase: KTO58_14395.
  Phenol => 4-Hydroxybenzoate. 4-Hydroxybenzoate <=> Phenol + CO2 (R01238, EC 4.1.1.61). Catalysed by flavin prenyltransferase: KTO58_15885.
  3-Vinylcatechol => 2-Hydroxy-6-oxoocta-2,4,7-trienoate. 3-Vinylcatechol + Oxygen <=> 2-Hydroxy-6-oxoocta-2,4,7-trienoate (R05404, EC 1.13.11.2). Catalysed by catechol 2,3-dioxygenase: KTO58_14395.
  1-Hydroxymethylnaphthalene => 1-Naphthaldehyde. 1-Hydroxymethylnaphthalene + NAD+ <=> 1-Naphthaldehyde + NADH + H+ (R06917, EC 1.1.1.1). Catalysed by S-(hydroxymethyl)glutathione dehydrogenase / alcohol dehydrogenase: KTO58_05055.
  (2-Naphthyl)methanol => 2-Naphthaldehyde. (2-Naphthyl)methanol + NAD+ <=> 2-Naphthaldehyde + NADH + H+ (R06927, EC 1.1.1.1). Catalysed by S-(hydroxymethyl)glutathione dehydrogenase / alcohol dehydrogenase: KTO58_05055.
